Glycolysis/gluconeogenesis in Bifidobacterium breve ERR2230051
Subsystem of AGORA2 Bifidobacterium breve ERR2230051, a genome-scale metabolic model of Bifidobacterium breve ERR2230051, version 2.01. It holds 23 reactions and 22 genes.

1. alcohol dehydrogenase (ethanol) (ALCD2x), EC 1.1.1.1, 1.1.1.71
   Ethanol + NAD+ <=> Acetaldehyde + H+ + NADH  (cytosol)
   Genes: ERR2230051.contigs.RAST.CDS.1221
   Rhea 25293; KEGG R00754; MetaNetX MNXR95725

2. Aldehyde Dehydrogenase (Acetaldehyde, NAD) (ALDD2x), EC 1.2.1.3, 1.2.1.5
   Acetaldehyde + H2O + NAD+ => Acetate + 2 H+ + NADH  (cytosol)
   Genes: ERR2230051.contigs.RAST.CDS.1019
   Rhea 25297; KEGG R00710; MetaNetX MNXR95749

3. Enolase (ENO), EC 4.2.1.11
   D-Glycerate 2-phosphate <=> H2O + Phosphoenolpyruvate  (cytosol)
   Genes: ERR2230051.contigs.RAST.CDS.860
   Rhea 10167; KEGG R00658; MetaNetX MNXR97932

4. Pyruvate Kinase (PYK), EC 2.7.1.40
   ADP + H+ + Phosphoenolpyruvate => ATP + Pyruvate  (cytosol)
   Genes: ERR2230051.contigs.RAST.CDS.827
   Rhea 18160; KEGG R00200; MetaNetX MNXR103371

5. L-Lactate Dehydrogenase (LDH_L), EC 1.1.1.27
   L-lactate + NAD+ <=> H+ + NADH + Pyruvate  (cytosol)
   Genes: ERR2230051.contigs.RAST.CDS.1714 or ERR2230051.contigs.RAST.CDS.389
   Rhea 23447; KEGG R00703; MetaNetX MNXR101040

6. aldose 1-epimerase (glucose), reversible (GALM1r), EC 5.1.3.3
   beta D-glucose <=> D-glucose  (cytosol)
   Genes: ERR2230051.contigs.RAST.CDS.100 or ERR2230051.contigs.RAST.CDS.1752 or ERR2230051.contigs.RAST.CDS.1751
   MetaNetX MNXR93728

7. Hexokinase (D-Glucose:ATP) (HEX1), EC 2.7.1.1, 2.7.1.2
   ATP + D-glucose => ADP + D-Glucose 6-phosphate + H+  (cytosol)
   Genes: ERR2230051.contigs.RAST.CDS.1128
   Rhea 17828; KEGG R00299; MetaNetX MNXR100612

8. alpha-D-Glucose 6-phosphate ketol-isomerase (G6PI), EC 5.3.1.9
   D-Glucose 6-phosphate <=> beta-D-glucose 6-phosphate  (cytosol)
   Genes: ERR2230051.contigs.RAST.CDS.161
   MetaNetX MNXR69084

9. beta-D-Glucose 6-phosphate ketol-isomerase (G6PI3), EC 5.3.1.9
   beta-D-glucose 6-phosphate <=> D-Fructose 6-phosphate  (cytosol)
   Genes: ERR2230051.contigs.RAST.CDS.161
   MetaNetX MNXR82946

10. Phosphofructokinase (PFK), EC 2.7.1.11
   ATP + D-Fructose 6-phosphate => ADP + D-Fructose 1,6-bisphosphate + H+  (cytosol)
   MetaNetX MNXR102507

11. Fructose-Bisphosphate Aldolase (FBA), EC 4.1.2.13
   D-Fructose 1,6-bisphosphate <=> Dihydroxyacetone phosphate + Glyceraldehyde 3-phosphate  (cytosol)
   Genes: ERR2230051.contigs.RAST.CDS.1657
   Rhea 14732; KEGG R01068; MetaNetX MNXR99459

12. Triose-Phosphate Isomerase (TPI), EC 5.3.1.1
   Dihydroxyacetone phosphate <=> Glyceraldehyde 3-phosphate  (cytosol)
   Genes: ERR2230051.contigs.RAST.CDS.391
   KEGG R01015; MetaNetX MNXR104918

13. Glyceraldehyde-3-Phosphate Dehydrogenase (GAPD), EC 1.2.1.12, 1.2.1.59
   Glyceraldehyde 3-phosphate + NAD+ + phosphate <=> 3-Phospho-D-glyceroyl phosphate + H+ + NADH  (cytosol)
   Genes: ERR2230051.contigs.RAST.CDS.1755
   Rhea 10303; KEGG R01061; MetaNetX MNXR100040

14. Acylphosphatase (ACYP), EC 3.6.1.7
   3-Phospho-D-glyceroyl phosphate + H2O => 3-Phospho-D-glycerate + H+ + phosphate  (cytosol)
   Genes: ERR2230051.contigs.RAST.CDS.1701
   KEGG R01515; MetaNetX MNXR95410

15. Phosphoglycerate Kinase (PGK), EC 2.7.2.3
   3-Phospho-D-glycerate + ATP <=> 3-Phospho-D-glyceroyl phosphate + ADP  (cytosol)
   Genes: ERR2230051.contigs.RAST.CDS.392
   Rhea 14804; KEGG R01512; MetaNetX MNXR102538

16. Phosphoglycerate Mutase (PGM), EC 5.4.2.1, 5.4.2.11, 5.4.2.12
   D-Glycerate 2-phosphate <=> 3-Phospho-D-glycerate  (cytosol)
   Genes: ERR2230051.contigs.RAST.CDS.1147 or ERR2230051.contigs.RAST.CDS.785
   Rhea 15904; KEGG R01518; MetaNetX MNXR102547

17. Glucose-6-Phosphate Isomerase (PGI), EC 5.3.1.9
   D-Glucose 6-phosphate <=> D-Fructose 6-phosphate  (cytosol)
   Genes: ERR2230051.contigs.RAST.CDS.161
   MetaNetX MNXR102535

18. Phosphoglucomutase (PGMT), EC 5.4.2.2, 5.4.2.5, 5.4.2.8
   D-Glucose 1-phosphate <=> D-Glucose 6-phosphate  (cytosol)
   Genes: ERR2230051.contigs.RAST.CDS.1170
   KEGG R08639; MetaNetX MNXR102548

19. glucose-1-phosphate adenylyltransferase (GLGC), EC 2.7.7.27
   ATP + D-Glucose 1-phosphate + H+ => ADP alpha-D-glucoside(2-) + Diphosphate  (cytosol)
   Genes: unknown gene and ERR2230051.contigs.RAST.CDS.462
   MetaNetX MNXR33815

20. ATPD-glucose 6-phosphotransferase (HEXb), EC 2.7.1.1
   ATP + beta D-glucose => ADP + beta-D-glucose 6-phosphate + H+  (cytosol)
   Genes: ERR2230051.contigs.RAST.CDS.1128
   MetaNetX MNXR5673

21. pyruvate dehydrogenase (dihydrolipoamide dehydrogenase) (PDHc), EC 1.8.1.4
   dihydrolipoamide + NAD+ => H+ + lipoamide + NADH  (cytosol)
   Genes: ERR2230051.contigs.RAST.CDS.918 or ERR2230051.contigs.RAST.CDS.1173
   MetaNetX MNXR55548

22. Phosphofructokinase (PFK_2), EC 2.7.1.11
   ATP + D-Tagatose 6-phosphate => ADP + H+ + D-Tagatose 1,6-biphosphate  (cytosol)
   MetaNetX MNXR4173

23. D-Glyceraldehyde:NAD+ Oxidoreductase Ec:1.2.1.3 (r0392)
   D-Glyceraldehyde + H2O + NAD+ <=> D-glycerate + 2 H+ + NADH  (cytosol)
   Genes: ERR2230051.contigs.RAST.CDS.1019
   MetaNetX MNXR2740